Pathway: Galactose metabolism - Salmonella enterica subsp. enterica serovar Typhi Ty2
KEGG pathway stt00052
Organism: Salmonella enterica subsp. enterica serovar Typhi Ty2 (Prokaryotes > Bacteria > Enterobacteria > Salmonella)
The steps and any description are KEGG's general ones. This genome's genes are matched to them by orthology.
Class: Metabolism > Carbohydrate metabolism

## Galactose degradation, Leloir pathway, galactose => alpha-D-glucose-1P (module M00632, complete in this genome)
1. D-Galactose <=> alpha-D-Galactose (R10619, EC 5.1.3.3). Catalysed by aldose 1-epimerase: galM (t2114).
2. alpha-D-Galactose => alpha-D-Galactose 1-phosphate. ATP + alpha-D-Galactose <=> ADP + alpha-D-Galactose 1-phosphate (R01092, EC 2.7.1.6). Catalysed by galactokinase: galK (t2113).
3. alpha-D-Galactose 1-phosphate + UDP-glucose <=> UDP-alpha-D-galactose + D-Glucose 1-phosphate. UDP-glucose + alpha-D-Galactose 1-phosphate <=> D-Glucose 1-phosphate + UDP-alpha-D-galactose (R00955, EC 2.7.7.12). Catalysed by UDPglucose--hexose-1-phosphate uridylyltransferase: galT (t2112).
4. UDP-alpha-D-galactose <=> UDP-glucose. UDP-glucose <=> UDP-alpha-D-galactose (R00291, EC 5.1.3.2). Catalysed by UDP-glucose 4-epimerase: galE (t2111).

## Further reactions
  UDP-alpha-D-galactose <=> UDP-alpha-D-galactofuranose (R00505, EC 5.4.99.9). Catalysed by UDP-galactopyranose mutase: t2157.
  D-Tagatose <=> D-Tagatose 6-phosphate. ATP + D-Tagatose <=> ADP + D-Tagatose 6-phosphate (R02927, EC 2.7.1.101). Catalysed by tagatose kinase: t3171.
  D-Tagatose 6-phosphate <=> D-Tagatose 1,6-bisphosphate. D-Tagatose 6-phosphate + ATP <=> D-Tagatose 1,6-bisphosphate + ADP (R03236, EC 2.7.1.11). Catalysed by 6-phosphofructokinase 1: pfkA (t3557); 6-phosphofructokinase 2: pfkB (t1206).
  D-Tagatose 1,6-bisphosphate <=> Glycerone phosphate + D-Glyceraldehyde 3-phosphate (R01069, EC 4.1.2.40). Catalysed by tagatose 1,6-diphosphate aldolase GatY/KbaY: gatY (t3173).
  D-Tagatose 6-phosphate <=> D-Tagatose 1,6-bisphosphate. CTP + D-Tagatose 6-phosphate <=> CDP + D-Tagatose 1,6-bisphosphate (R03237, EC 2.7.1.11). Catalysed by 6-phosphofructokinase 1: pfkA; 6-phosphofructokinase 2: pfkB.
  D-Tagatose 6-phosphate <=> D-Tagatose 1,6-bisphosphate. UTP + D-Tagatose 6-phosphate <=> UDP + D-Tagatose 1,6-bisphosphate (R03238, EC 2.7.1.11). Catalysed by 6-phosphofructokinase 1: pfkA; 6-phosphofructokinase 2: pfkB.
  D-Tagatose 6-phosphate <=> D-Tagatose 1,6-bisphosphate. ITP + D-Tagatose 6-phosphate <=> IDP + D-Tagatose 1,6-bisphosphate (R03239, EC 2.7.1.11). Catalysed by 6-phosphofructokinase 1: pfkA; 6-phosphofructokinase 2: pfkB.
  Galactitol => Galactitol 1-phosphate. Galactitol + Protein N(pi)-phospho-L-histidine <=> Galactitol 1-phosphate + Protein histidine (R05570, EC 2.7.1.200). Catalysed by galactitol PTS system EIIA component: t1525, gatA (t3178), t3734; galactitol PTS system EIIB component: t1522, gatB (t3179), t3735; galactitol PTS system EIIC component: t1523, gatC (t3180), t3736.
  Galactitol 1-phosphate => D-Tagatose 6-phosphate. Galactitol 1-phosphate + NAD+ <=> D-Tagatose 6-phosphate + NADH + H+ (R05571, EC 1.1.1.251). Catalysed by galactitol-1-phosphate 5-dehydrogenase: gatD (t3181).
  D-Galactose <=> D-Tagatose (R13545, EC 5.3.1.4). Catalysed by L-arabinose isomerase: araA (t0106).
  alpha-D-Glucose <=> alpha-D-Glucose 6-phosphate. ATP + alpha-D-Glucose <=> ADP + alpha-D-Glucose 6-phosphate (R01786, EC 2.7.1.2). Catalysed by glucokinase: glk (t0454).
  alpha-D-Galactosyl-(1->3)-1D-myo-inositol <=> D-Galactose + myo-Inositol. alpha-D-Galactosyl-(1->3)-1D-myo-inositol + H2O <=> myo-Inositol + D-Galactose (R01194, EC 3.2.1.22). Catalysed by alpha-galactosidase: melA (t4205).
  Raffinose => Sucrose. Raffinose + H2O <=> D-Galactose + Sucrose (R01103, EC 3.2.1.22). Catalysed by alpha-galactosidase: melA.
  Sucrose => D-Glucose + D-Fructose. Sucrose + H2O <=> D-Fructose + D-Glucose (R00801, EC 3.2.1.20). Catalysed by alpha-glucosidase: malZ (t2462).
  Melibiose => D-Galactose + D-Glucose. Melibiose + H2O <=> D-Galactose + D-Glucose (R01101, EC 3.2.1.22). Catalysed by alpha-galactosidase: melA.
  Stachyose => D-Galactose + Raffinose. Stachyose + H2O <=> Raffinose + D-Galactose (R03634, EC 3.2.1.22). Catalysed by alpha-galactosidase: melA.
  D-Gal alpha 1->6D-Gal alpha 1->6D-Glucose => Melibiose + D-Galactose. D-Gal alpha 1->6D-Gal alpha 1->6D-Glucose + H2O <=> D-Galactose + Melibiose (R05549, EC 3.2.1.22). Catalysed by alpha-galactosidase: melA.
  D-Glucose 1-phosphate <=> UDP-glucose. UTP + D-Glucose 1-phosphate <=> Diphosphate + UDP-glucose (R00289, EC 2.7.7.9). Catalysed by UTP--glucose-1-phosphate uridylyltransferase: galF (t0774), galU (t1663).
  D-Glucose 1-phosphate <=> alpha-D-Glucose 6-phosphate (R00959, EC 5.4.2.2). Catalysed by phosphoglucomutase: pgm (t2177).
  3-beta-D-Galactosyl-sn-glycerol <=> Glycerol + D-Galactose. 3-beta-D-Galactosyl-sn-glycerol + H2O <=> D-Galactose + Glycerol (R01104, EC 3.2.1.22). Catalysed by alpha-galactosidase: melA.
  Epimelibiose <=> D-Mannose + D-Galactose. Epimelibiose + H2O <=> D-Mannose + D-Galactose (R01329, EC 3.2.1.22). Catalysed by alpha-galactosidase: melA.
  Melibiitol <=> D-Sorbitol + D-Galactose. Melibiitol + H2O <=> D-Sorbitol + D-Galactose (R02926, EC 3.2.1.22). Catalysed by alpha-galactosidase: melA.

## Compounds on the reference map, across all species
UDP-glucose; D-Glucose; UDP-alpha-D-galactose; D-Fructose 6-phosphate; Sucrose; D-Fructose; D-Glucose 1-phosphate; Glycerone phosphate; Glycerol; D-Glyceraldehyde 3-phosphate; D-Galactose; myo-Inositol; D-Mannose; Lactose; alpha-D-Glucose; alpha-D-Galactose 1-phosphate; Raffinose; D-Glyceraldehyde; alpha-D-Glucose 6-phosphate; D-Sorbitol; D-Tagatose; D-Galactonate; alpha-D-Galactose; D-Tagatose 6-phosphate; D-Galactose 6-phosphate; N-Acetyl-D-galactosamine; 2-Dehydro-3-deoxy-D-galactonate; alpha-D-Galactosyl-(1->3)-1D-myo-inositol; 2-Dehydro-3-deoxy-6-phospho-D-galactonate; Stachyose; Galactitol; D-Galactosamine; D-Galactono-1,5-lactone; D-Galactono-1,4-lactone; UDP-alpha-D-galactofuranose; D-Tagatose 1,6-bisphosphate; Lactose 6'-phosphate; Melibiitol; Epimelibiose; 3-beta-D-Galactosyl-sn-glycerol; Melibiose; D-Gal alpha 1->6D-Gal alpha 1->6D-Glucose; Galactan; Galactitol 1-phosphate; N-Acetyl-D-galactosamine 6-phosphate; D-Galactosamine 6-phosphate

## Modules complete in this genome
  Galactose degradation, Leloir pathway, galactose => alpha-D-glucose-1P (M00632)
  UDP-Gal biosynthesis, Gal => UDP-Gal (M00554)
  UDP-Galf biosynthesis, UDP-Glc => UDP-Galf (M01004)

## Related pathways
  Glycolysis / Gluconeogenesis; Pentose phosphate pathway; Pentose and glucuronate interconversions; Fructose and mannose metabolism; Amino sugar and nucleotide sugar metabolism
